One subsystem of 425254.0 (lanl/friendlyNets), a genome-scale metabolic model of Cellulosilyticum ruminicola: 3 reactions and 7 genes.
The model file names no subsystems; reactions are grouped by the subsystem or pathway that their identifiers have in BiGG, VMH, KEGG or MetaCyc, so a group may be only a fragment of its pathway.

- Butanal + NADH + H+ <-> n-Butanol + NAD in the cytosol. rxn02527 (EC 1.1.1.-), encoded by WP_054742035.1.
- Acetoacetate + ATP + CoA -> PPi + AMP + H+ + Acetoacetyl-CoA in the cytosol. Acetoacetate:CoA ligase (AMP-forming) (EC 6.2.1.16), encoded by WP_242861436.1 or WP_054742672.1 or WP_054743438.1 or WP_054742817.1 or WP_054743328.1.
- (2S)-2-hydroxy-2-methyl-3-oxobutanoate + H+ -> (-)-acetoin + CO2 in the cytosol. (S)-2-Hydroxy-2-methyl-3-oxobutanoate carboxy-lyase (EC 4.1.1.5), encoded by WP_054743269.1.

Subsystem: Butanoate metabolism